Cardiolipin Biosynthesis CL(8:0/10:0/a-15:0/a-25:0) (SMP0304500)

Organism: Mus musculus
Category: Metabolite Pathway / Metabolic

Reactions among these elements:
1. Dihydroxyacetone phosphate + NADH => Glycerol 3-phosphate + NAD; catalyst: Glycerol-3-phosphate dehydrogenase [NAD(+)], cytoplasmic (Gpd1)
2. Octanoyl-CoA + Glycerol 3-phosphate => Coenzyme A + LysoPA(8:0/0:0); catalyst: Glycerol-3-phosphate acyltransferase (Gpam)

Proteins:
Glycerol-3-phosphate dehydrogenase [NAD(+)], cytoplasmic (Gpd1, P13707); Glycerol-3-phosphate dehydrogenase [NAD(+)], cytoplasmic (Gpd1, Q5DTS5); 1-Acyl-sn-glycerol-3-phosphate acyltransferase epsilon (Agpat5, Q9D1E8); 1-acyl-sn-glycerol-3-phosphate acyltransferase epsilon (Agpat5, Q8CGN6); Phosphatidate cytidylyltransferase 2 (Cds2, Q99L43); Phosphatidate cytidylyltransferase 2 (Cds2, Q6NSU1); CDP-diacylglycerol--glycerol-3-phosphate 3-phosphatidyltransferase, mitochondrial (Pgs1, Q8BHF7); CDP-diacylglycerol--glycerol-3-phosphate 3-phosphatidyltransferase, mitochondrial (Pgs1, Q8R4R7); Phosphatidylglycerophosphatase and protein-tyrosine phosphatase 1 (Ptpmt1, Q66GT5); Phosphatidylglycerophosphatase and protein-tyrosine phosphatase 1 (Ptpmt1, Q9D622); Glycerol-3-phosphate acyltransferase; Cardiolipin synthase

Genes in the diagram:
Gpam, Crls1

Metabolites:
CDP-DG(a-15:0/a-25:0); Coenzyme A; Cytidine monophosphate; Cytidine triphosphate; Decanoyl-CoA; Dihydroxyacetone phosphate; Glycerol 3-phosphate; Hydrogen Ion; LysoPA(8:0/0:0); NAD; NADH; Octanoyl-CoA; PA(8:0/10:0); PG(16:0/16:0); Phosphate; Pyrophosphate; Water

Description:
Cardiolipin (CL) is an important component of the inner mitochondrial membrane where it constitutes about 20% of the total lipid composition. It is essential for the optimal function of numerous enzymes that are involved in mitochondrial energy metabolism (Wikipedia). Cardiolipin biosynthesis occurs mainly in the mitochondria, but there also exists an alternative synthesis route for CDP-diacylglycerol that takes place in the endoplasmic reticulum. This second route may supplement this pathway. All membrane-localized enzymes are coloured dark green in the image. First, dihydroxyacetone phosphate (or glycerone phosphate) from glycolysis is used by the cytosolic enzyme glycerol-3-phosphate dehydrogenase [NAD(+)] to synthesize sn-glycerol 3-phosphate. Second, the mitochondrial outer membrane enzyme glycerol-3-phosphate acyltransferase esterifies an acyl-group to the sn-1 position of sn-glycerol 3-phosphate to form 1-acyl-sn-glycerol 3-phosphate (lysophosphatidic acid or LPA). Third, the enzyme 1-acyl-sn-glycerol-3-phosphate acyltransferase converts LPA into phosphatidic acid (PA or 1,2-diacyl-sn-glycerol 3-phosphate) by esterifying an acyl-group to the sn-2 position of the glycerol backbone. PA is then transferred to the inner mitochondrial membrane to continue cardiolipin synthesis. Fourth, magnesium-dependent phosphatidate cytidylyltransferase catalyzes the conversion of PA into CDP-diacylglycerol. Fifth, CDP-diacylglycerol--glycerol-3-phosphate 3-phosphatidyltransferase synthesizes phosphatidylglycerophosphate (PGP). Sixth, phosphatidylglycerophosphatase and protein-tyrosine phosphatase dephosphorylates PGP to form phosphatidylglycerol (PG). Last, cardiolipin synthase catalyzes the synthesis of cardiolipin by transferring a phosphatidyl group from a second CDP-diacylglycerol to PG. It requires a divalent metal cation cofactor.

References:
PMID 3027100, PMID 3755721, PMID 3015943, PMID 1721057, PMID 16682971, PMID 16141072